Glutamate Metabolism in Pseudomonas putida KT2440
Subsystem of MD2 (SystemsBioinformatics/pub-data), a genome-scale metabolic model of Pseudomonas putida KT2440. It holds 18 reactions and 22 genes.

reaction | equation | compartment | EC | gene rule | PMID
Carbamate kinase | ATP + CO2 + Ammonium ⇌ ADP + Carbamoyl phosphate + 2 H+ | cytosol | 2.7.2.2 | PP_0999 | -
Glutamate racemase | D-Glutamate ⇌ L-Glutamate | cytosol | 5.1.1.3 | PP_0736 | -
4-aminobutyrate transaminase | 4-Aminobutanoate + 2-Oxoglutarate ⇌ L-Glutamate + Succinic semialdehyde | cytosol | 2.6.1.19 | PP_4108 or PP_0214 | -
Aspartate transaminase | 2-Oxoglutarate + L-Aspartate ⇌ L-Glutamate + Oxaloacetate | cytosol | 2.6.1.1 | PP_3721 | -
Glutamine synthetase | ATP + L-Glutamate + Ammonium → ADP + L-Glutamine + H+ + Phosphate | cytosol | 6.3.1.2 | PP_5046 | -
Glutamine-fructose-6-phosphate transaminase | D-Fructose 6-phosphate + L-Glutamine → D-Glucosamine 6-phosphate + L-Glutamate | cytosol | 2.6.1.16 | PP_5409 | -
Gamma-glutamylcysteine synthetase | ATP + L-Cysteine + L-Glutamate → ADP + Gamma-L-Glutamyl-L-cysteine + H+ + Phosphate | cytosol | 6.3.2.2 | PP_0243 | -
Glutathione synthetase | ATP + Gamma-L-Glutamyl-L-cysteine + Glycine → ADP + Reduced glutathione + H+ + Phosphate | cytosol | 6.3.2.3 | PP_4993 | -
Glutamate Decarboxylase | L-Glutamate + H+ → 4-Aminobutanoate + CO2 | cytosol | 4.1.1.15 | PP_0567 | -
Glutamate dehydrogenase (NADP) | L-Glutamate + H2O + NADP+ ⇌ 2-Oxoglutarate + H+ + NADPH + Ammonium | cytosol | 1.4.1.13, 1.4.1.3, 1.4.1.4 | PP_0675 | -
Glutamate synthase (NADPH) | 2-Oxoglutarate + L-Glutamine + H+ + NADPH → 2 L-Glutamate + NADP+ | cytosol | 1.4.1.13 | PP_5076 and PP_5075 | -
Glutamyl-tRNA synthetase | ATP + L-Glutamate + TRNA (Glu) → AMP + L-Glutamyl-tRNA(Glu) + Diphosphate | cytosol | 6.1.1.-, 6.1.1.17, 6.1.1.24 | PP_1977 | -
Glutamyl-tRNA(Gln) amidotransferase | ATP + L-Glutamine + L-Glutamyl-tRNA(Gln) + H2O → ADP + L-Glutaminyl-tRNA(Gln) + L-Glutamate + H+ + Phosphate | cytosol | 6.3.5.7 | PP_0930 and PP_0931 and PP_0932 | -
Glutaminyl-tRNA synthetase | ATP + L-Glutamine + TRNA(Gln) → AMP + L-Glutaminyl-tRNA(Gln) + Diphosphate | cytosol | 6.1.1.18 | PP_2904 | -
Glutaminase | L-Glutamine + H2O → L-Glutamate + Ammonium | cytosol | 1.4.1.13, 1.4.7.1, 3.5.1.2, 3.5.1.38, 4.3.3.6, 6.3.4.2, 6.3.5.2, 6.3.5.4, 6.3.5.5 | PP_2453 | -
Succinate-semialdehyde dehydrogenase (NADP) | H2O + NADP+ + Succinic semialdehyde ⇌ 2 H+ + NADPH + Succinate | cytosol | 1.2.1.16, 1.2.1.79 | PP_0213 | -
Glutathione oxidoreductase | Oxidized glutathione + H+ + NADPH → 2 Reduced glutathione + NADP+ | cytosol | 1.8.1.7 | PP_3819 | -
UDP-N-acetylmuramoyl-L-alanyl-D-glutamate synthetase | ATP + D-Glutamate + UDP-N-acetylmuramoyl-L-alanine → ADP + H+ + Phosphate + UDP-N-acetylmuramoyl-L-alanyl-D-glutamate | cytosol | 6.3.2.9 | PP_1335 | -

Genes: PP_4108, PP_0214, PP_3721, PP_0999, PP_5409, PP_5046, PP_0930, PP_0931, PP_0932, PP_2904, PP_0243, PP_0567, PP_0675, PP_2453, PP_0736, PP_5076, PP_5075, PP_1977, PP_3819, PP_4993, PP_0213, PP_1335